Methane metabolism - Helicobacter pylori 908
KEGG pathway hpi00680
Organism: Helicobacter pylori 908 (Prokaryotes > Bacteria > Campylobacterota > Helicobacter)
The steps and any description are KEGG's general ones. This genome's genes are matched to them by orthology.
Class: Metabolism > Energy metabolism

## Serine biosynthesis, glycerate-3P => serine (module M00020, partly present)
1) 3-Phospho-D-glycerate => 3-Phosphonooxypyruvate. 3-Phospho-D-glycerate + NAD+ <=> 3-Phosphonooxypyruvate + NADH + H+ (R01513, EC 1.1.1.95). Catalysed by D-3-phosphoglycerate dehydrogenase / 2-oxoglutarate reductase: serA (hp908_1046).
2) 3-Phosphonooxypyruvate => O-Phospho-L-serine. Reaction R04173. No gene is listed for this step.
3) O-Phospho-L-serine => L-Serine. O-Phospho-L-serine + H2O <=> L-Serine + Orthophosphate (R00582, EC 3.1.3.3). Catalysed by phosphoserine phosphatase: serB (hp908_0665).

## Formaldehyde assimilation, xylulose monophosphate pathway (module M00344, partly present)
1) Formaldehyde => Glycerone. Reaction R01440. No gene is listed for this step.
2) Glycerone => Glycerone phosphate. Reaction R01011. No gene is listed for this step.
3) Glycerone phosphate <=> D-Fructose 1,6-bisphosphate. D-Fructose 1,6-bisphosphate <=> Glycerone phosphate + D-Glyceraldehyde 3-phosphate (R01068, EC 4.1.2.13). Catalysed by fructose-bisphosphate aldolase, class II: fba (hp908_0184).
4) D-Fructose 1,6-bisphosphate => D-Fructose 6-phosphate. D-Fructose 1,6-bisphosphate + H2O <=> D-Fructose 6-phosphate + Orthophosphate (R00762, EC 3.1.3.11). Catalysed by fructose-1,6-bisphosphatase I: fbp (hp908_1544).

## Further reactions
Glycine => L-Serine. 5,10-Methylenetetrahydrofolate + Glycine + H2O <=> Tetrahydrofolate + L-Serine (R00945, EC 2.1.2.1). Catalysed by glycine hydroxymethyltransferase: glyA (hp908_0193).
2-Phospho-D-glycerate <=> Phosphoenolpyruvate. 2-Phospho-D-glycerate <=> Phosphoenolpyruvate + H2O (R00658, EC 4.2.1.11). Catalysed by enolase 1/2/3: eno (hp908_0163).
Acetate <=> Acetyl phosphate. ATP + Acetate <=> ADP + Acetyl phosphate (R00315, EC 2.7.2.1). Catalysed by acetate kinase: ackA (hp908_0917).
Acetyl phosphate <=> Acetyl-CoA. Acetyl-CoA + Orthophosphate <=> CoA + Acetyl phosphate (R00230, EC 2.3.1.8). Catalysed by phosphate acetyltransferase: hp908_0918.
L-Serine => 5,10-Methylenetetrahydromethanopterin. L-Serine + 5,6,7,8-Tetrahydromethanopterin <=> 5,10-Methylenetetrahydromethanopterin + Glycine + H2O (R09099, EC 2.1.2.1). Catalysed by glycine hydroxymethyltransferase: glyA.
2-Phospho-D-glycerate <=> 3-Phospho-D-glycerate (R01518, EC 5.4.2.12). Catalysed by 2,3-bisphosphoglycerate-independent phosphoglycerate mutase: pgm (hp908_0986).
Acetyl-CoA => Pyruvate. 2 Reduced ferredoxin + Acetyl-CoA + CO2 + 2 H+ <=> 2 Oxidized ferredoxin + Pyruvate + CoA (R01196, EC 1.2.7.1). Catalysed by pyruvate ferredoxin oxidoreductase alpha subunit: hp908_1105; pyruvate ferredoxin oxidoreductase beta subunit: hp908_1106; pyruvate ferredoxin oxidoreductase delta subunit: hp908_1104; pyruvate ferredoxin oxidoreductase gamma subunit: hp908_1103.
Pyruvate => Phosphoenolpyruvate. ATP + Pyruvate + H2O <=> AMP + Phosphoenolpyruvate + Orthophosphate (R00199, EC 2.7.9.2). Catalysed by pyruvate, water dikinase: ppsA (hp908_0130).
Trimethylamine N-oxide => Trimethylamine. Trimethylamine + 2 Ferricytochrome c + H2O <=> Trimethylamine N-oxide + 2 Ferrocytochrome c + 2 H+ (R02560, EC 1.7.2.3). Catalysed by trimethylamine-N-oxide reductase (cytochrome c): hp908_1036.
